Pathway: Arginine biosynthesis - Streptomyces sp. fd1-xmd
KEGG pathway stfd00220
Organism: Streptomyces sp. fd1-xmd (Prokaryotes > Bacteria > Actinomycetota > Streptomyces)
The steps and any description are KEGG's general ones. This genome's genes are matched to them by orthology.
Only part of this genome's gene assignments is listed here.
Class: Metabolism > Amino acid metabolism

Reactions:
  L-Glutamine => Carbamoyl phosphate. 2 ATP + L-Glutamine + HCO3- + H2O <=> 2 ADP + Orthophosphate + L-Glutamate + Carbamoyl phosphate (R00575, EC 6.3.5.5). Catalysed by carbamoyl-phosphate synthase large subunit: carB (B1K54_07765).
  L-Glutamine => Ammonia. L-Glutamine + H2O <=> L-Glutamate + Ammonia (R00256, EC 6.3.5.5). Catalysed by carbamoyl-phosphate synthase large subunit: carB.
  2-Oxoglutarate => L-Glutamate. L-Alanine + 2-Oxoglutarate <=> Pyruvate + L-Glutamate (R00258, EC 2.6.1.2). Catalysed by alanine-synthesizing transaminase: B1K54_23065.

Modules complete in this genome:
  Ornithine-ammonia cycle (M00978)
